Pathway: Lysine degradation - Dyella sp. M7H15-1
KEGG pathway dye00310
Organism: Dyella sp. M7H15-1 (Prokaryotes > Bacteria > other Gammaproteobacteria > Dyella)
Derived from the reference map by orthology, which does not show that the pathway is active here.
Class: Metabolism > Amino acid metabolism

Reactions:
* 5-Aminopentanoate <=> 5-Oxopentanoate. 5-Aminopentanoate + 2-Oxoglutarate <=> 5-Oxopentanoate + L-Glutamate (R02274, EC 2.6.1.48). Catalysed by 4-aminobutyrate aminotransferase / (S)-3-amino-2-methylpropionate transaminase / 5-aminovalerate transaminase: EO087_15570.
* 5-Oxopentanoate <=> Glutarate. 5-Oxopentanoate + NAD+ + H2O <=> Glutarate + NADH + H+ (R02401, EC 1.2.1.20). Catalysed by succinate-semialdehyde dehydrogenase / glutarate-semialdehyde dehydrogenase: EO087_01985.
* Glutaryl-CoA => Crotonoyl-CoA. Glutaryl-CoA + Electron-transferring flavoprotein <=> Crotonoyl-CoA + Reduced electron-transferring flavoprotein + CO2 (R02488, EC 1.3.8.6). Catalysed by glutaryl-CoA dehydrogenase: EO087_03650.
* Crotonoyl-CoA => (S)-3-Hydroxybutanoyl-CoA. (S)-3-Hydroxybutanoyl-CoA <=> Crotonoyl-CoA + H2O (R03026, EC 4.2.1.17). Catalysed by 3-hydroxyacyl-CoA dehydrogenase / enoyl-CoA hydratase / 3-hydroxybutyryl-CoA epimerase: EO087_14565.
* (S)-3-Hydroxybutanoyl-CoA <=> Acetoacetyl-CoA. (S)-3-Hydroxybutanoyl-CoA + NAD+ <=> Acetoacetyl-CoA + NADH + H+ (R01975, EC 1.1.1.35). Catalysed by 3-hydroxyacyl-CoA dehydrogenase / enoyl-CoA hydratase / 3-hydroxybutyryl-CoA epimerase: EO087_14565.
* Acetoacetyl-CoA => Acetyl-CoA. 2 Acetyl-CoA <=> CoA + Acetoacetyl-CoA (R00238, EC 2.3.1.9). Catalysed by acetyl-CoA C-acetyltransferase: EO087_12130, EO087_15920.
* L-2-Aminoadipate 6-semialdehyde <=> L-2-Aminoadipate (R13037). Catalysed by L-aminoadipate-semialdehyde dehydrogenase: EO087_03575.
* [Dihydrolipoyllysine-residue succinyltransferase] S-glutaryldihydrolipoyllysine => Glutaryl-CoA. Glutaryl-CoA + Enzyme N6-(dihydrolipoyl)lysine <=> CoA + [Dihydrolipoyllysine-residue succinyltransferase] S-glutaryldihydrolipoyllysine (R02571, EC 2.3.1.61). Catalysed by 2-oxoglutarate dehydrogenase E2 component (dihydrolipoamide succinyltransferase): odhB (EO087_07460).
* Enzyme N6-(dihydrolipoyl)lysine => Enzyme N6-(lipoyl)lysine. Enzyme N6-(dihydrolipoyl)lysine + NAD+ <=> Enzyme N6-(lipoyl)lysine + NADH + H+ (R07618, EC 1.8.1.4). Catalysed by dihydrolipoyl dehydrogenase: lpdA (EO087_07465), lpdA (EO087_12720).
